Base excision repair - Rhodococcus sp. 21391
KEGG pathway rhzq03410
Organism: Rhodococcus sp. 21391 (Prokaryotes > Bacteria > Actinomycetota > Rhodococcus)
Genes are placed on KEGG's reference pathway by orthology. The organism may not use every step.
Only part of this genome's gene assignments is listed here.
Class: Genetic Information Processing > Replication and repair

Genes:
  ligA (GO592_17155): DNA ligase (NAD+) [K01972; EC 6.5.1.2]
  polA (GO592_09370): DNA polymerase I [K02335; EC 2.7.7.7]
  nth (GO592_28050): endonuclease III [K10773; EC 3.2.2.-, 4.2.99.18]
